A KEGG organism pathway
Organism: Yersinia pseudotuberculosis ATCC 6904 (Prokaryotes > Bacteria > Enterobacteria > Yersinia)
Projected from a reference pathway through KEGG orthologs, so not all of it need apply to this organism.

[Reactions]
  O-1-Alk-1-enyl-2-acyl-sn-glycero-3-phosphoethanolamine => 1-(1-Alkenyl)-sn-glycero-3-phosphoethanolamine. O-1-Alk-1-enyl-2-acyl-sn-glycero-3-phosphoethanolamine + H2O <=> 1-(1-Alkenyl)-sn-glycero-3-phosphoethanolamine + Carboxylate (R07379, EC 3.1.1.4). Catalysed by phospholipase A1/A2: pldA (DJ40_2219).
  1-Radyl-2-acyl-sn-glycero-3-phosphocholine => 1-Organyl-2-lyso-sn-glycero-3-phosphocholine. 1-Radyl-2-acyl-sn-glycero-3-phosphocholine + H2O <=> 1-Organyl-2-lyso-sn-glycero-3-phosphocholine + Carboxylate (R07387, EC 3.1.1.4). Catalysed by phospholipase A1/A2: pldA.

Name of this pathway: Ether lipid metabolism - Yersinia pseudotuberculosis ATCC 6904
KEGG pathway ypq00565
Class: Metabolism > Lipid metabolism
